ModelinRefCondition_cbp_c (bgoli/cbmpy-dev): Methionine Metabolism
Organism: an organism or community that the file does not name
5 reactions.
The model file names no subsystems; reactions are grouped by the subsystem or pathway that their identifiers have in BiGG, VMH, KEGG or MetaCyc, so a group may be only a fragment of its pathway.

- Acetyl-CoA + L-Homoserine → CoA + O Acetyl L homoserine in the cytosol. homoserine O-trans-acetylase (EC 2.3.1.31), no gene assigned.
- H2O + S-Adenosyl-L-homocysteine → Adenosine + L-Homocysteine in the cytosol. adenosylhomocysteinase (EC 3.3.1.1), no gene assigned.
- L-Homocysteine + 5-Methyltetrahydrofolate → H+ + 5,6,7,8-Tetrahydrofolate + L-Methionine in the cytosol. methionine synthase irreversible (EC 2.1.1.13), no gene assigned.
- ATP + H2O + L-Methionine → Diphosphate + Phosphate + S-Adenosyl-L-methionine in the cytosol. methionine adenosyltransferase (EC 2.5.1.6), no gene assigned.
- H2O + L-Cystathionine → Pyruvate + L-Homocysteine + Ammonium in the cytosol. cystathionine b-lyase (EC 4.4.1.8), no gene assigned.